ecoli_k12-draft (kshitijtandon/fisabio-gapseq-workshop): pyrimidine deoxyribonucleotides de novo biosynthesis III
Organism: an organism or community that the file does not name
48 reactions and 77 genes.

1. ATP phosphohydrolase (protein-secreting), EC 7.1.2.2, 3.6.3.14
   H2O + ATP => Phosphate + H+ + ADP  (cytosol)
   Genes: (NP_414796.2 or NP_415376.4 or NP_415644.1 or NP_416917.1) and (NP_414864.1 or NP_415047.1 or NP_415120.1 or NP_415185.1 or NP_415315.4 or NP_415330.1 or NP_415341.1 or NP_415350.2 or NP_415385.1 or NP_415469.1 or NP_415763.1 or NP_415806.1 or NP_415807.1 or NP_415958.1 or NP_416000.1 or NP_416001.1 or NP_416030.1 or NP_416197.1 or NP_416413.1 or NP_416427.1 or NP_416451.1 or NP_416654.1 or NP_416685.1 or NP_416809.1 or NP_416986.4 or NP_417042.1 or NP_417211.1 or NP_417593.4 or NP_417737.1 or NP_417811.1 or NP_417907.2 or NP_417911.4 or NP_417912.1 or NP_417997.1 or NP_417998.1 or NP_418024.1 or NP_418205.1 or NP_418304.1 or NP_418432.1 or NP_418459.1 or NP_418511.1 or NP_418530.1 or NP_418707.1 or NP_418808.1 or YP_025300.1 or YP_026225.1 or YP_026286.1) and (NP_414982.1 or NP_414983.1 or NP_415434.1 or NP_418190.1 or NP_418194.1) and NP_415284.1 and (NP_415286.1 or NP_418181.1) and NP_415406.1 and NP_415407.1 and NP_418187.1 and NP_418188.1 and NP_418189.1 and NP_418191.1
   KEGG R00086; MetaNetX MNXR96131

2. NAD+ phosphohydrolase, EC 3.6.1.22
   H2O + NAD => 2 H+ + AMP + Nicotinamide ribonucleotide  (cytosol)
   Genes: NP_416754.1 or NP_417261.1 or NP_417714.1 or NP_418097.2 or YP_026280.1
   KEGG R00103; MetaNetX MNXR101861

3. ATP:2'-deoxy-5-hydroxymethylcytidine-5'-diphosphate phosphotransferase, EC 2.7.4.6
   ATP + 2'-Deoxy-5-hydroxymethylcytidine-5'-diphosphate <=> ADP + 2'-Deoxy-5-hydroxymethylcytidine-5'-triphosphate  (cytosol)
   Genes: NP_417013.1
   KEGG R00139; MetaNetX MNXR106405

4. ATP:UDP phosphotransferase, EC 2.7.4.6
   ATP + UDP <=> ADP + UTP  (cytosol)
   Genes: NP_417013.1
   KEGG R00156; MetaNetX MNXR101935

5. UTP phosphohydrolase, EC 3.6.1.15
   H2O + UTP => Phosphate + H+ + UDP  (cytosol)
   KEGG R00159; MetaNetX MNXR101933

6. Uridine triphosphate pyrophosphohydrolase, EC 3.6.1.9, 3.6.1.19
   H2O + UTP => PPi + 2 H+ + UMP  (cytosol)
   Genes: NP_416754.1 or NP_417261.1 or NP_417714.1 or NP_418097.2
   KEGG R00662; MetaNetX MNXR102055

7. FAD nucleotidohydrolase, EC 3.6.1.9, 3.6.1.19
   H2O + FAD => 2 H+ + AMP + FMN  (cytosol)
   Genes: NP_416754.1 or NP_417261.1 or NP_417714.1 or NP_418097.2
   KEGG R00160; MetaNetX MNXR99209

8. UDP-glucose glucophosphohydrolase, EC 3.6.1.9, 3.6.1.19
   H2O + UDP-glucose => 2 H+ + UMP + Glucose-1-phosphate  (cytosol)
   Genes: NP_416754.1 or NP_417261.1 or NP_417714.1 or NP_418097.2
   MetaNetX MNXR105070

9. ATP:GDP phosphotransferase, EC 2.7.4.6
   ATP + GDP <=> ADP + GTP  (cytosol)
   Genes: NP_417013.1
   KEGG R00330; MetaNetX MNXR96119

10. GTP phosphohydrolase (vesicle-releasing), EC 3.6.1.15
   H2O + GTP => Phosphate + H+ + GDP  (cytosol)
   KEGG R00335; MetaNetX MNXR102043

11. GTP diphosphohydrolase (diphosphate-forming), EC 3.6.1.9, 3.6.1.19
   H2O + GTP => PPi + 2 H+ + GMP  (cytosol)
   Genes: NP_416754.1 or NP_417261.1 or NP_417714.1 or NP_418097.2
   KEGG R00426; MetaNetX MNXR102052

12. 3'-phosphoadenylyl-sulfate sulfohydrolase, EC 3.6.1.9, 3.6.1.19
   H2O + 3-phosphoadenylylsulfate => 2 H+ + Adenosine 3-5-bisphosphate + Sulfate  (cytosol)
   Genes: NP_416754.1 or NP_417261.1 or NP_417714.1 or NP_418097.2
   KEGG R00507; MetaNetX MNXR102378

13. Thiamin diphosphate phosphohydrolase, EC 3.6.1.15
   H2O + TPP => Phosphate + 2 H+ + Thiamine phosphate  (cytosol)
   KEGG R00615; MetaNetX MNXR104756

14. ATP:dTMP phosphotransferase, EC 2.7.4.13, 2.7.4.12
   H+ + ATP + dTMP <=> ADP + dTDP  (cytosol)
   Genes: NP_415616.1 or NP_418105.1
   KEGG R02094; MetaNetX MNXR97804

15. ATP:dTDP phosphotransferase, EC 2.7.4.6
   ATP + dTDP <=> ADP + TTP  (cytosol)
   Genes: NP_417013.1
   KEGG R02093; MetaNetX MNXR101937

16. NUCLEOSIDE-TRIPHOSPHATASE-RXN, EC 3.6.1.15
   H2O + TTP => Phosphate + H+ + dTDP  (cytosol)

17. XTP pyrophosphohydrolase, EC 3.6.1.9, 3.6.1.19
   H2O + XTP => PPi + 2 H+ + XMP  (cytosol)
   Genes: NP_416754.1 or NP_417261.1 or NP_417714.1 or NP_418097.2
   KEGG R02720; MetaNetX MNXR102051

18. Deamino-NAD+ nucleotidohydrolase, EC 3.6.1.22
   H2O + Deamido-NAD => 2 H+ + AMP + Nicotinate ribonucleotide  (cytosol)
   Genes: NP_416754.1 or NP_417261.1 or NP_417714.1 or NP_418097.2 or YP_026280.1
   KEGG R03004; MetaNetX MNXR97624

19. Dephospho-CoA nucleotidohydrolase, EC 3.6.1.9, 3.6.1.19
   H2O + Dephospho-CoA => 2 H+ + AMP + Phosphopantetheine  (cytosol)
   Genes: NP_416754.1 or NP_417261.1 or NP_417714.1 or NP_418097.2
   KEGG R03036; MetaNetX MNXR97763

20. Dinucleotide nucleotidohydrolase, EC 3.6.1.9, 3.6.1.19
   H2O + Dinucleotide => 2 Mononucleotide  (cytosol)
   Genes: NP_416754.1 or NP_417261.1 or NP_417714.1 or NP_418097.2
   KEGG R00056; MetaNetX MNXR106363

21. nucleoside-triphosphatase (XTP), EC 3.6.1.15
   H2O + XTP => Phosphate + H+ + XDP  (cytosol)
   MetaNetX MNXR102041

22. inosine triphosphate pyrophosphatase, EC 3.6.1.9, 3.6.1.19
   H2O + 6-Thioinosine-5'-triphosphate => PPi + H+ + 6-Thioinosine 5'-monophosphate  (cytosol)
   Genes: NP_416754.1 or NP_417261.1 or NP_417714.1 or NP_418097.2
   KEGG R08243; MetaNetX MNXR111800

23. ATP:nucleoside-diphosphate phosphotransferase, EC 2.7.4.6
   ATP + NDP <=> ADP + NTP  (cytosol)
   Genes: NP_417013.1
   KEGG R00331; MetaNetX MNXR106478

24. NTP phosphohydrolase, EC 3.6.1.15
   H2O + NTP => Phosphate + H+ + NDP  (cytosol)
   KEGG R02319; MetaNetX MNXR107440

25. CTP phosphohydrolase, EC 3.6.1.15
   H2O + CTP => Phosphate + H+ + CDP  (cytosol)
   KEGG R00569; MetaNetX MNXR102045

26. ATP:CDP phosphotransferase, EC 2.7.4.6
   ATP + CDP <=> ADP + CTP  (cytosol)
   Genes: NP_417013.1
   KEGG R00570; MetaNetX MNXR101936

27. 2'-Deoxycytidine diphosphate:oxidized-thioredoxin 2'-oxidoreductase, EC 1.17.4.1
   CDP + trdrd => H2O + dCDP + trdox  (cytosol)
   Genes: (NP_416737.1 or NP_417161.1) and (NP_416738.1 or NP_417162.1)
   KEGG R02024; MetaNetX MNXR104064

28. ATP:dCDP phosphotransferase, EC 2.7.4.6
   ATP + dCDP <=> ADP + dCTP  (cytosol)
   Genes: NP_417013.1
   KEGG R02326; MetaNetX MNXR101939

29. nucleoside triphosphate phosphohydrolase, EC 3.6.1.15
   H2O + dCTP => Phosphate + H+ + dCDP  (cytosol)
   MetaNetX MNXR102046

30. 2'-Deoxyribonucleoside diphosphate:oxidized-thioredoxin 2'-oxidoreductase, EC 1.17.4.1
   H2O + trdox + 2'-Deoxyribonucleoside diphosphate <=> trdrd + Ribonucleoside diphosphate  (cytosol)
   Genes: (NP_416737.1 or NP_417161.1) and (NP_416738.1 or NP_417162.1)
   KEGG R04294; MetaNetX MNXR108790

31. 2'-Deoxyadenosine 5'-diphosphate:oxidized-thioredoxin 2'-oxidoreductase, EC 1.17.4.1
   ADP + trdrd => H2O + dADP + trdox  (cytosol)
   Genes: (NP_416737.1 or NP_417161.1) and (NP_416738.1 or NP_417162.1)
   KEGG R02017; MetaNetX MNXR104060

32. ATP:dADP phosphotransferase, EC 2.7.4.6
   ATP + dADP <=> ADP + dATP  (cytosol)
   Genes: NP_417013.1
   KEGG R01137; MetaNetX MNXR101940

33. nucleoside triphosphate phosphohydrolase, EC 3.6.1.15
   H2O + dATP => Phosphate + H+ + dADP  (cytosol)
   MetaNetX MNXR102042

34. 2'-Deoxyguanosine 5'-diphosphate:oxidized-thioredoxin 2'-oxidoreductase, EC 1.17.4.1
   GDP + trdrd => H2O + dGDP + trdox  (cytosol)
   Genes: (NP_416737.1 or NP_417161.1) and (NP_416738.1 or NP_417162.1)
   KEGG R02019; MetaNetX MNXR104062

35. ATP:dGDP phosphotransferase, EC 2.7.4.6
   ATP + dGDP <=> ADP + dGTP  (cytosol)
   Genes: NP_417013.1
   KEGG R01857; MetaNetX MNXR96118

36. 2'-Deoxyguanosine 5'-triphosphate diphosphohydrolase, EC 3.6.1.9, 3.6.1.19
   H2O + dGTP => PPi + 2 H+ + dGMP  (cytosol)
   Genes: NP_416754.1 or NP_417261.1 or NP_417714.1 or NP_418097.2
   KEGG R01855; MetaNetX MNXR102049

37. nucleoside triphosphate phosphohydrolase, EC 3.6.1.15
   H2O + dGTP => Phosphate + H+ + dGDP  (cytosol)
   MetaNetX MNXR102044

38. 2'-Deoxyuridine 5'-diphosphate:oxidized-thioredoxin 2'-oxidoreductase, EC 1.17.4.1
   UDP + trdrd => H2O + dUDP + trdox  (cytosol)
   Genes: (NP_416737.1 or NP_417161.1) and (NP_416738.1 or NP_417162.1)
   KEGG R02018; MetaNetX MNXR104066

39. ATP:dUMP phosphotransferase, EC 2.7.4.12, 2.7.4.13, 2.7.4.9
   H+ + ATP + dUMP <=> ADP + dUDP  (cytosol)
   Genes: NP_415616.1
   KEGG R02098; MetaNetX MNXR105160

40. ATP:dUDP phosphotransferase, EC 2.7.4.6
   ATP + dUDP <=> ADP + dUTP  (cytosol)
   Genes: NP_417013.1
   KEGG R02331; MetaNetX MNXR101938

41. dUTP nucleotidohydrolase, EC 3.6.1.9, 3.6.1.19
   H2O + dUTP => PPi + 2 H+ + dUMP  (cytosol)
   Genes: NP_416754.1 or NP_417261.1 or NP_417714.1 or NP_418097.2
   KEGG R02100; MetaNetX MNXR97822

42. dUTP nucleotidohydrolase, EC 3.6.1.15
   H2O + dUTP => Phosphate + H+ + dUDP  (cytosol)
   KEGG R02330; MetaNetX MNXR102047

43. ITP phosphohydrolase, EC 3.6.1.15
   H2O + ITP => Phosphate + H+ + IDP  (cytosol)
   KEGG R00719; MetaNetX MNXR100892

44. ATP:IDP phosphotransferase, EC 2.7.4.6
   ATP + IDP <=> ADP + ITP  (cytosol)
   Genes: NP_417013.1
   KEGG R00722; MetaNetX MNXR101941

45. Inosine 5'-triphosphate pyrophosphohydrolase, EC 3.6.1.9, 3.6.1.19
   H2O + ITP => PPi + 2 H+ + IMP  (cytosol)
   Genes: NP_416754.1 or NP_417261.1 or NP_417714.1 or NP_418097.2
   KEGG R00720; MetaNetX MNXR102056

46. ATP:dIDP phosphotransferase, EC 2.7.4.6
   ATP + dIDP <=> ADP + dITP  (cytosol)
   Genes: NP_417013.1
   KEGG R03530; MetaNetX MNXR101934

47. 2'-Deoxyinosine-5'-triphosphate pyrophosphohydrolase, EC 3.6.1.9, 3.6.1.19
   H2O + dITP => PPi + 2 H+ + dIMP  (cytosol)
   Genes: NP_416754.1 or NP_417261.1 or NP_417714.1 or NP_418097.2
   KEGG R03531; MetaNetX MNXR102050

48. nucleoside-triphosphatase (dITP), EC 3.6.1.15
   H2O + dITP => Phosphate + H+ + dIDP  (cytosol)